# Cardiolipin Biosynthesis CL(15:0/a-15:0/i-22:0/i-22:0) (SMP0222615)

Organism: Homo sapiens
Category: Metabolite Pathway / Metabolic

## Summary
Cardiolipin (CL) is an important component of the inner mitochondrial membrane where it constitutes about 20% of the total lipid composition. It is essential for the optimal function of numerous enzymes that are involved in mitochondrial energy metabolism (Wikipedia). Cardiolipin biosynthesis occurs mainly in the mitochondria, but there also exists an alternative synthesis route for CDP-diacylglycerol that takes place in the endoplasmic reticulum. This second route may supplement this pathway. All membrane-localized enzymes are coloured dark green in the image. First, dihydroxyacetone phosphate (or glycerone phosphate) from glycolysis is used by the cytosolic enzyme glycerol-3-phosphate dehydrogenase [NAD(+)] to synthesize sn-glycerol 3-phosphate. Second, the mitochondrial outer membrane enzyme glycerol-3-phosphate acyltransferase esterifies an acyl-group to the sn-1 position of sn-glycerol 3-phosphate to form 1-acyl-sn-glycerol 3-phosphate (lysophosphatidic acid or LPA). Third, the enzyme 1-acyl-sn-glycerol-3-phosphate acyltransferase converts LPA into phosphatidic acid (PA or 1,2-diacyl-sn-glycerol 3-phosphate) by esterifying an acyl-group to the sn-2 position of the glycerol backbone. PA is then transferred to the inner mitochondrial membrane to continue cardiolipin synthesis. Fourth, magnesium-dependent phosphatidate cytidylyltransferase catalyzes the conversion of PA into CDP-diacylglycerol. Fifth, CDP-diacylglycerol--glycerol-3-phosphate 3-phosphatidyltransferase synthesizes phosphatidylglycerophosphate (PGP). Sixth, phosphatidylglycerophosphatase and protein-tyrosine phosphatase dephosphorylates PGP to form phosphatidylglycerol (PG). Last, cardiolipin synthase catalyzes the synthesis of cardiolipin by transferring a phosphatidyl group from a second CDP-diacylglycerol to PG. It requires a divalent metal cation cofactor.

## Proteins
Glycerol-3-phosphate dehydrogenase [NAD(+)], cytoplasmic (GPD1, P21695); 1-Acyl-sn-glycerol-3-phosphate acyltransferase epsilon (AGPAT5, Q9NUQ2); Phosphatidate cytidylyltransferase 2 (CDS2, O95674); CDP-diacylglycerol--glycerol-3-phosphate 3-phosphatidyltransferase, mitochondrial (PGS1, Q32NB8); Phosphatidylglycerophosphatase and protein-tyrosine phosphatase 1 (PTPMT1, Q8WUK0); Cardiolipin synthase (CRLS1, Q9UJA2); Glycerol-3-phosphate acyltransferase

## Genes in the diagram
GPAM

## Metabolites
CDP-DG(15:0/15:0); Coenzyme A; Cytidine monophosphate; Cytidine triphosphate; Dihydroxyacetone phosphate; Glycerol 3-phosphate; Hydrogen Ion; LysoPA(15:0/0:0); NAD; NADH; Oleoyl-CoA; PA(15:0/15:0); PG(16:0/16:0); PGP(15:0/15:0); Phosphate; Pyrophosphate; Tetradecanoyl-CoA ; Water

## Reactions among these elements
1. Dihydroxyacetone phosphate + NADH => Glycerol 3-phosphate + NAD; catalysed by Glycerol-3-phosphate dehydrogenase [NAD(+)], cytoplasmic (GPD1)
2. CDP-DG(15:0/15:0) + Glycerol 3-phosphate => PGP(15:0/15:0) + Cytidine monophosphate; catalysed by CDP-diacylglycerol--glycerol-3-phosphate 3-phosphatidyltransferase, mitochondrial

## References
PMID 16678169, PMID 21173190, PMID 22409430, PMID 18238778, PMID 24549054, PMID 7772607, PMID 14702039, PMID 17974005